Cardiolipin Biosynthesis CL(a-13:0/a-21:0/18:2(9Z,11Z)/a-15:0) (SMP0044613, PW045517)

Organism: Homo sapiens
Category: Disease

Summary
Cardiolipin (CL) is an important component of the inner mitochondrial membrane where it constitutes about 20% of the total lipid composition. It is essential for the optimal function of numerous enzymes that are involved in mitochondrial energy metabolism. (Wikipedia) Cardiolipin biosynthesis occurs mainly in the mitochondria, but there also exists an alternative synthesis route for CDP-diacylglycerol that takes place in the endoplasmic reticulum. This second route may supplement this pathway. All membrane-localized enzymes are coloured dark green in the image. First, dihydroxyacetone phosphate (or glycerone phosphate) from glycolysis is used by the cytosolic enzyme glycerol-3-phosphate dehydrogenase [NAD(+)] to synthesize sn-glycerol 3-phosphate. Second, the mitochondrial outer membrane enzyme glycerol-3-phosphate acyltransferase esterifies an acyl-group to the sn-1 position of sn-glycerol 3-phosphate to form 1-acyl-sn-glycerol 3-phosphate (lysophosphatidic acid or LPA). Third, the enzyme 1-acyl-sn-glycerol-3-phosphate acyltransferase converts LPA into phosphatidic acid (PA or 1,2-diacyl-sn-glycerol 3-phosphate) by esterifying an acyl-group to the sn-2 position of the glycerol backbone. PA is then transferred to the inner mitochondrial membrane to continue cardiolipin synthesis. Fourth, magnesium-dependent phosphatidate cytidylyltransferase catalyzes the conversion of PA into CDP-diacylglycerol. Fifth, CDP-diacylglycerol--glycerol-3-phosphate 3-phosphatidyltransferase synthesizes phosphatidylglycerophosphate (PGP). Sixth, phosphatidylglycerophosphatase and protein-tyrosine phosphatase dephosphorylates PGP to form phosphatidylglycerol (PG). Last, cardiolipin synthase catalyzes the synthesis of cardiolipin by transferring a phosphatidyl group from a second CDP-diacylglycerol to PG. It requires a divalent metal cation cofactor. Newly synthesized cardiolipins undergo remodeling, a process carried out by the enzyme tafazzin. A mutated tafazzin gene disrupts this post-synthetic remodeling and causes Barth syndrome (BTHS), an X-linked human disease (PMID: 16973164). BTHS patients seem to lack acyl specificity and consequently, many potential cardiolipin species can exist (PMID: 16226238).

Steps
1. NADH + Dihydroxyacetone phosphate + Hydrogen Ion => NAD + Glycerol 3-phosphate; catalyst: Glycerol-3-phosphate dehydrogenase [NAD(+)], cytoplasmic (GPD1)
2. Anteisotridecanoyl-CoA + Glycerol 3-phosphate => Coenzyme A + LPA(a-13:0/0:0); catalyst: Glycerol-3-phosphate acyltransferase 1, mitochondrial (GPAM)
3. Anteisoheneicosanoyl-CoA + LPA(a-13:0/0:0) => Coenzyme A + PA(a-13:0/a-21:0); catalyst: 1-acyl-sn-glycerol-3-phosphate acyltransferase epsilon (AGPAT5)
4. Cytidine triphosphate + PA(a-13:0/a-21:0) => CDP-DG(a-13:0/a-21:0) + Pyrophosphate; catalyst: Phosphatidate cytidylyltransferase 2 (CDS2); EC 2.7.7.41
5. CDP-DG(a-13:0/a-21:0) + Glycerol 3-phosphate => Cytidine monophosphate + PGP(a-13:0/a-21:0); catalyst: CDP-diacylglycerol--glycerol-3-phosphate 3-phosphatidyltransferase, mitochondrial (PGS1); EC 2.7.8.5
6. PGP(a-13:0/a-21:0) + Water => PG(a-13:0/a-21:0) + Phosphate; catalyst: Phosphatidylglycerophosphatase and protein-tyrosine phosphatase 1 (PTPMT1)
7. PG(a-13:0/a-21:0) + CDP-DG(18:2(9Z,11Z)/a-15:0) => Cytidine monophosphate + CL(a-13:0/a-21:0/18:2(9Z,11Z)/a-15:0); catalyst: Cardiolipin synthase (CRLS1)

Linked pathways
Glycolysis via Dihydroxyacetone phosphate

Proteins
Phosphatidate cytidylyltransferase 2 (CDS2, O95674); Cardiolipin synthase (CRLS1, Q9UJA2); CDP-diacylglycerol--glycerol-3-phosphate 3-phosphatidyltransferase, mitochondrial (PGS1, Q32NB8); Glycerol-3-phosphate acyltransferase 1, mitochondrial (GPAM, Q9HCL2); Glycerol-3-phosphate dehydrogenase [NAD(+)], cytoplasmic (GPD1, P21695); Phosphatidylglycerophosphatase and protein-tyrosine phosphatase 1 (PTPMT1, Q8WUK0); 1-acyl-sn-glycerol-3-phosphate acyltransferase epsilon (AGPAT5, Q9NUQ2)

Metabolites
Anteisoheneicosanoyl-CoA; Anteisotridecanoyl-CoA; CDP-DG(18:2(9Z,11Z)/a-15:0); CDP-DG(a-13:0/a-21:0); CL(a-13:0/a-21:0/18:2(9Z,11Z)/a-15:0); Coenzyme A; Cytidine monophosphate; Cytidine triphosphate; Dihydroxyacetone phosphate; Glycerol 3-phosphate; Hydrogen Ion; LPA(a-13:0/0:0); NAD; NADH; PA(a-13:0/a-21:0); PG(a-13:0/a-21:0); PGP(a-13:0/a-21:0); Phosphate; Pyrophosphate; Water

References
PMID 16678169, PMID 21173190, PMID 22409430, PMID 18238778, PMID 16460752, PMID 24549054, PMID 7772607, PMID 14702039, PMID 17974005